# De Novo Triacylglycerol Biosynthesis TG(20:3(8Z,11Z,14Z)/15:0/18:3(9Z,12Z,15Z)) (SMP0034966, PW035868)

Organism: Homo sapiens
Category: Metabolic

## Summary
A triglyceride (TG, triacylglycerol, TAG, or triacylglyceride) is an ester derived from glycerol and three fatty acids. Triglycerides are the main constituents of body fat in humans and other animals, as well as vegetable fat. They are also present in the blood to enable the bidirectional transference of adipose fat and blood glucose from the liver, and are a major component of human skin oils. (Wikipedia) De novo biosynthesis of triglycerides is also known as the phosphatidic acid pathway, and it is mainly associated with the liver and adipose tissue. All membrane-localized enzymes are coloured dark green in the image. First, dihydroxyacetone phosphate (or glycerone phosphate) from glycolysis is used by the cytosolic enzyme glycerol-3-phosphate dehydrogenase [NAD(+)] to synthesize sn-glycerol 3-phosphate. Second, the mitochondrial outer membrane enzyme glycerol-3-phosphate acyltransferase esterifies an acyl-group to the sn-1 position of sn-glycerol 3-phosphate to form 1-acyl-sn-glycerol 3-phosphate (lysophosphatidic acid or LPA). The next three steps are localized to the endoplasmic reticulum membrane. The enzyme 1-acyl-sn-glycerol-3-phosphate acyltransferase converts LPA into phosphatidic acid (1,2-diacyl-sn-glycerol 3-phosphate) by esterifying an acyl-group to the sn-2 position of the glycerol backbone. Next, magnesium-dependent phosphatidate phosphatase catalyzes the conversion of phosphatidic acid into diacylglycerol. Last, the enzyme diacylglycerol O-acyltransferase synthesizes triacylglycerol from diacylglycerol and a fatty acyl-CoA.

## Reactions
1. NADH + Dihydroxyacetone phosphate + Hydrogen Ion => NAD + Glycerol 3-phosphate; catalysed by Glycerol-3-phosphate dehydrogenase [NAD(+)], cytoplasmic (GPD1)
2. Dihomo-gamma-Linolenoyl-CoA + Glycerol 3-phosphate => Coenzyme A + LPA(20:3(8Z,11Z,14Z)/0:0); catalysed by Glycerol-3-phosphate acyltransferase 1, mitochondrial (GPAM)
3. Pentadecanoyl-CoA + LPA(20:3(8Z,11Z,14Z)/0:0) => Coenzyme A + PA(20:3(8Z,11Z,14Z)/15:0); catalysed by 1-acyl-sn-glycerol-3-phosphate acyltransferase alpha (AGPAT1)
4. Water + PA(20:3(8Z,11Z,14Z)/15:0) => Phosphate + DG(20:3(8Z,11Z,14Z)/15:0/0:0); catalysed by Phosphatidate phosphatase LPIN1 (LPIN1)
5. alpha-Linolenoyl-CoA + DG(20:3(8Z,11Z,14Z)/15:0/0:0) => Coenzyme A + TG(20:3(8Z,11Z,14Z)/15:0/18:3(9Z,12Z,15Z)); catalysed by Diacylglycerol O-acyltransferase 1 (DGAT1)

## Linked pathways
Glycolysis via Dihydroxyacetone phosphate

## Proteins
Glycerol-3-phosphate acyltransferase 1, mitochondrial (GPAM, Q9HCL2); Glycerol-3-phosphate dehydrogenase [NAD(+)], cytoplasmic (GPD1, P21695); 1-acyl-sn-glycerol-3-phosphate acyltransferase alpha (AGPAT1, Q99943); Diacylglycerol O-acyltransferase 1 (DGAT1, O75907); Phosphatidate phosphatase LPIN1 (LPIN1, Q14693)

## Metabolites
Coenzyme A; DG(20:3(8Z,11Z,14Z)/15:0/0:0); Dihomo-gamma-Linolenoyl-CoA; Dihydroxyacetone phosphate; Glycerol 3-phosphate; Hydrogen Ion; LPA(20:3(8Z,11Z,14Z)/0:0); NAD; NADH; PA(20:3(8Z,11Z,14Z)/15:0); Pentadecanoyl-CoA; Phosphate; TG(20:3(8Z,11Z,14Z)/15:0/18:3(9Z,12Z,15Z)); Water; alpha-Linolenoyl-CoA

## References
PMID 18238778, PMID 21873652, PMID 16214399, PMID 8944226, PMID 24549054, PMID 7772607, PMID 14702039, PMID 17974005